A KEGG organism pathway
Organism: Paenibacillus sabinae (Prokaryotes > Bacteria > Bacilli > Paenibacillus) (part 1 of 3)
The steps and any description are KEGG's general ones. This genome's genes are matched to them by orthology.

Reaction sequence 1
Step 1: Pyruvate <=> (S)-2-Acetolactate. (S)-2-Acetolactate + CO2 <=> 2 Pyruvate (R00226, EC 2.2.1.6). Catalysed by acetolactate synthase I/II/III large subunit: PSAB_04105, PSAB_06615, PSAB_12875; acetolactate synthase I/III small subunit: PSAB_06620.
Step 2: (S)-2-Acetolactate <=> 3-Hydroxy-3-methyl-2-oxobutanoic acid (R05071, EC 1.1.1.86). Catalysed by ketol-acid reductoisomerase: PSAB_06625.
Step 3: 3-Hydroxy-3-methyl-2-oxobutanoic acid <=> (R)-2,3-Dihydroxy-3-methylbutanoate. (R)-2,3-Dihydroxy-3-methylbutanoate + NADP+ <=> 3-Hydroxy-3-methyl-2-oxobutanoic acid + NADPH + H+ (R04440, EC 1.1.1.86). Catalysed by ketol-acid reductoisomerase: PSAB_06625.
- Alternative to steps 2-3: (S)-2-Acetolactate => (R)-2,3-Dihydroxy-3-methylbutanoate. (R)-2,3-Dihydroxy-3-methylbutanoate + NADP+ <=> (S)-2-Acetolactate + NADPH + H+ (R04439, EC 1.1.1.86). Catalysed by ketol-acid reductoisomerase: PSAB_06625.
Step 4: (R)-2,3-Dihydroxy-3-methylbutanoate <=> 3-Methyl-2-oxobutanoic acid. (R)-2,3-Dihydroxy-3-methylbutanoate <=> 3-Methyl-2-oxobutanoic acid + H2O (R04441, EC 4.2.1.9). Catalysed by dihydroxy-acid dehydratase: PSAB_07915, PSAB_22935.
Step 5: 3-Methyl-2-oxobutanoic acid <=> L-Valine. L-Valine + 2-Oxoglutarate <=> 3-Methyl-2-oxobutanoic acid + L-Glutamate (R01214, EC 2.6.1.42). Catalysed by branched-chain amino acid aminotransferase: PSAB_18230.
Step 6: New starting compound: 2-Oxobutanoate <=> (S)-2-Aceto-2-hydroxybutanoate. Pyruvate + 2-Oxobutanoate <=> (S)-2-Aceto-2-hydroxybutanoate + CO2 (R08648, EC 2.2.1.6). Catalysed by acetolactate synthase I/II/III large subunit: PSAB_04105, PSAB_06615, PSAB_12875; acetolactate synthase I/III small subunit: PSAB_06620.
Step 7: (S)-2-Aceto-2-hydroxybutanoate <=> (R)-3-Hydroxy-3-methyl-2-oxopentanoate (R05069, EC 1.1.1.86). Catalysed by ketol-acid reductoisomerase: PSAB_06625.
Step 8: (R)-3-Hydroxy-3-methyl-2-oxopentanoate <=> (R)-2,3-Dihydroxy-3-methylpentanoate. (R)-2,3-Dihydroxy-3-methylpentanoate + NADP+ <=> (R)-3-Hydroxy-3-methyl-2-oxopentanoate + NADPH + H+ (R05068, EC 1.1.1.86). Catalysed by ketol-acid reductoisomerase: PSAB_06625.
Step 9: (R)-2,3-Dihydroxy-3-methylpentanoate <=> (S)-3-Methyl-2-oxopentanoic acid. (R)-2,3-Dihydroxy-3-methylpentanoate <=> (S)-3-Methyl-2-oxopentanoic acid + H2O (R05070, EC 4.2.1.9). Catalysed by dihydroxy-acid dehydratase: PSAB_07915, PSAB_22935.
Step 10: (S)-3-Methyl-2-oxopentanoic acid <=> L-Isoleucine. L-Isoleucine + 2-Oxoglutarate <=> (S)-3-Methyl-2-oxopentanoic acid + L-Glutamate (R02199, EC 2.6.1.42). Catalysed by branched-chain amino acid aminotransferase: PSAB_18230.

Reaction sequence 2
Step 1: 5-Phospho-alpha-D-ribose 1-diphosphate <=> 1-(5-Phospho-D-ribosyl)-ATP. 1-(5-Phospho-D-ribosyl)-ATP + Diphosphate <=> ATP + 5-Phospho-alpha-D-ribose 1-diphosphate (R01071, EC 2.4.2.17). Catalysed by ATP phosphoribosyltransferase: hisG (PSAB_00670); ATP phosphoribosyltransferase regulatory subunit: hisZ (PSAB_00665).
Step 2: 1-(5-Phospho-D-ribosyl)-ATP <=> Phosphoribosyl-AMP. 1-(5-Phospho-D-ribosyl)-ATP + H2O <=> Phosphoribosyl-AMP + Diphosphate (R04035, EC 3.6.1.31). Catalysed by phosphoribosyl-AMP cyclohydrolase / phosphoribosyl-ATP pyrophosphohydrolase: PSAB_00700.
Step 3: Phosphoribosyl-AMP <=> 5-(5-Phospho-D-ribosylaminoformimino)-1-(5-phosphoribosyl)-imidazole-4-carboxamide. Phosphoribosyl-AMP + H2O <=> 5-(5-Phospho-D-ribosylaminoformimino)-1-(5-phosphoribosyl)-imidazole-4-carboxamide (R04037, EC 3.5.4.19). Catalysed by phosphoribosyl-AMP cyclohydrolase / phosphoribosyl-ATP pyrophosphohydrolase: PSAB_00700.
Step 4: 5-(5-Phospho-D-ribosylaminoformimino)-1-(5-phosphoribosyl)-imidazole-4-carboxamide <=> N-(5'-Phospho-D-1'-ribulosylformimino)-5-amino-1-(5''-phospho-D-ribosyl)-4-imidazolecarboxamide (R04640, EC 5.3.1.16). Catalysed by phosphoribosylformimino-5-aminoimidazole carboxamide ribotide isomerase: PSAB_00690.
Step 5: N-(5'-Phospho-D-1'-ribulosylformimino)-5-amino-1-(5''-phospho-D-ribosyl)-4-imidazolecarboxamide <=> D-erythro-1-(Imidazol-4-yl)glycerol 3-phosphate. N-(5'-Phospho-D-1'-ribulosylformimino)-5-amino-1-(5''-phospho-D-ribosyl)-4-imidazolecarboxamide + L-Glutamine <=> D-erythro-1-(Imidazol-4-yl)glycerol 3-phosphate + 1-(5'-Phosphoribosyl)-5-amino-4-imidazolecarboxamide + L-Glutamate (R04558, EC 4.3.2.10). Catalysed by imidazole glycerol-phosphate synthase subunit HisF: PSAB_00695; imidazole glycerol-phosphate synthase subunit HisH: hisH (PSAB_00685).
Step 6: D-erythro-1-(Imidazol-4-yl)glycerol 3-phosphate <=> 3-(Imidazol-4-yl)-2-oxopropyl phosphate. D-erythro-1-(Imidazol-4-yl)glycerol 3-phosphate <=> 3-(Imidazol-4-yl)-2-oxopropyl phosphate + H2O (R03457, EC 4.2.1.19). Catalysed by imidazoleglycerol-phosphate dehydratase: hisB (PSAB_00680).
Step 7: 3-(Imidazol-4-yl)-2-oxopropyl phosphate <=> L-Histidinol phosphate. L-Histidinol phosphate + 2-Oxoglutarate <=> 3-(Imidazol-4-yl)-2-oxopropyl phosphate + L-Glutamate (R03243, EC 2.6.1.9). Catalysed by histidinol-phosphate aminotransferase: PSAB_09915, PSAB_09945, PSAB_13085, PSAB_15825.
Step 8: L-Histidinol phosphate <=> L-Histidinol. L-Histidinol phosphate + H2O <=> L-Histidinol + Orthophosphate (R03013, EC 3.1.3.15). Catalysed by histidinol-phosphatase (PHP family): PSAB_00705, PSAB_19230.
Step 9: L-Histidinol <=> L-Histidinal. L-Histidinol + NAD+ <=> L-Histidinal + NADH + H+ (R03012, EC 1.1.1.23). Catalysed by histidinol dehydrogenase: PSAB_00675.
Step 10: L-Histidinal <=> L-Histidine. L-Histidinal + H2O + NAD+ <=> L-Histidine + NADH + H+ (R01163, EC 1.1.1.23). Catalysed by histidinol dehydrogenase: PSAB_00675.

Reaction sequence 3
Step 1: GTP <=> 2,5-Diamino-6-(5-phospho-D-ribosylamino)pyrimidin-4(3H)-one. GTP + 4 H2O <=> Formate + 2,5-Diamino-6-(5-phospho-D-ribosylamino)pyrimidin-4(3H)-one + 2 Orthophosphate (R00425, EC 3.5.4.25). Catalysed by GTP cyclohydrolase II: PSAB_13330; 3,4-dihydroxy 2-butanone 4-phosphate synthase / GTP cyclohydrolase II: PSAB_16150.
Step 2: 2,5-Diamino-6-(5-phospho-D-ribosylamino)pyrimidin-4(3H)-one <=> 5-Amino-6-(5'-phosphoribosylamino)uracil. 2,5-Diamino-6-(5-phospho-D-ribosylamino)pyrimidin-4(3H)-one + H2O <=> 5-Amino-6-(5'-phosphoribosylamino)uracil + Ammonia (R03459, EC 3.5.4.26). Catalysed by diaminohydroxyphosphoribosylaminopyrimidine deaminase / 5-amino-6-(5-phosphoribosylamino)uracil reductase: PSAB_16160.
Step 3: 5-Amino-6-(5'-phosphoribosylamino)uracil <=> 5-Amino-6-(5'-phospho-D-ribitylamino)uracil. 5-Amino-6-(5'-phospho-D-ribitylamino)uracil + NADP+ <=> 5-Amino-6-(5'-phosphoribosylamino)uracil + NADPH + H+ (R03458, EC 1.1.1.193). Catalysed by diaminohydroxyphosphoribosylaminopyrimidine deaminase / 5-amino-6-(5-phosphoribosylamino)uracil reductase: PSAB_16160.
Step 4: 5-Amino-6-(5'-phospho-D-ribitylamino)uracil <=> 5-Amino-6-(1-D-ribitylamino)uracil. 5-Amino-6-(5'-phospho-D-ribitylamino)uracil + H2O <=> 5-Amino-6-(1-D-ribitylamino)uracil + Orthophosphate (R07280, EC 3.1.3.104). Catalysed by 5-amino-6-(5-phospho-D-ribitylamino)uracil phosphatase: PSAB_19770.
Step 5: New starting compound: D-Ribulose 5-phosphate <=> L-3,4-Dihydroxybutan-2-one 4-phosphate. D-Ribulose 5-phosphate <=> L-3,4-Dihydroxybutan-2-one 4-phosphate + Formate (R07281, EC 4.1.99.12). Catalysed by 3,4-dihydroxy 2-butanone 4-phosphate synthase / GTP cyclohydrolase II: PSAB_16150.
Step 6: 5-Amino-6-(1-D-ribitylamino)uracil + L-3,4-Dihydroxybutan-2-one 4-phosphate <=> 6,7-Dimethyl-8-(D-ribityl)lumazine. 5-Amino-6-(1-D-ribitylamino)uracil + L-3,4-Dihydroxybutan-2-one 4-phosphate <=> 6,7-Dimethyl-8-(D-ribityl)lumazine + 2 H2O + Orthophosphate (R04457, EC 2.5.1.78). Catalysed by 6,7-dimethyl-8-ribityllumazine synthase: PSAB_16145.
Step 7: 6,7-Dimethyl-8-(D-ribityl)lumazine <=> Riboflavin. 2 6,7-Dimethyl-8-(D-ribityl)lumazine <=> Riboflavin + 5-Amino-6-(1-D-ribitylamino)uracil (R00066, EC 2.5.1.9). Catalysed by riboflavin synthase: PSAB_16155.
Step 8: Riboflavin <=> FMN. ATP + Riboflavin <=> ADP + FMN (R00549, EC 2.7.1.26). Catalysed by riboflavin kinase / FMN adenylyltransferase: PSAB_14530.
Step 9: FMN <=> FAD. ATP + FMN <=> Diphosphate + FAD (R00161, EC 2.7.7.2). Catalysed by riboflavin kinase / FMN adenylyltransferase: PSAB_14530.

Reaction sequence 4
Step 1: L-Aspartate <=> 4-Phospho-L-aspartate. ATP + L-Aspartate <=> ADP + 4-Phospho-L-aspartate (R00480, EC 2.7.2.4). Catalysed by aspartate kinase: PSAB_14490, PSAB_16720.
Step 2: 4-Phospho-L-aspartate <=> L-Aspartate 4-semialdehyde. L-Aspartate 4-semialdehyde + Orthophosphate + NADP+ <=> 4-Phospho-L-aspartate + NADPH + H+ (R02291, EC 1.2.1.11). Catalysed by aspartate-semialdehyde dehydrogenase: PSAB_16250.
Step 3: L-Aspartate 4-semialdehyde <=> (2S,4S)-4-Hydroxy-2,3,4,5-tetrahydrodipicolinate. L-Aspartate 4-semialdehyde + Pyruvate <=> (2S,4S)-4-Hydroxy-2,3,4,5-tetrahydrodipicolinate + H2O (R10147, EC 4.3.3.7). Catalysed by 4-hydroxy-tetrahydrodipicolinate synthase: PSAB_14485, PSAB_21160.
Step 4: (2S,4S)-4-Hydroxy-2,3,4,5-tetrahydrodipicolinate <=> 2,3,4,5-Tetrahydrodipicolinate. 2,3,4,5-Tetrahydrodipicolinate + NAD+ + H2O <=> (2S,4S)-4-Hydroxy-2,3,4,5-tetrahydrodipicolinate + NADH + H+ (R04198, EC 1.17.1.8). Catalysed by 4-hydroxy-tetrahydrodipicolinate reductase: PSAB_15745. Alternatively: 2,3,4,5-Tetrahydrodipicolinate + NADP+ + H2O <=> (2S,4S)-4-Hydroxy-2,3,4,5-tetrahydrodipicolinate + NADPH + H+ (R04199, EC 1.17.1.8). Catalysed by 4-hydroxy-tetrahydrodipicolinate reductase: PSAB_15745.
Step 5: 2,3,4,5-Tetrahydrodipicolinate <=> LL-2,6-Diaminoheptanedioate. LL-2,6-Diaminoheptanedioate + 2-Oxoglutarate <=> 2,3,4,5-Tetrahydrodipicolinate + L-Glutamate + H2O (R07613, EC 2.6.1.83). Catalysed by LL-diaminopimelate aminotransferase: PSAB_07595, PSAB_17285.
Step 6: LL-2,6-Diaminoheptanedioate <=> meso-2,6-Diaminoheptanedioate (R02735, EC 5.1.1.7). Catalysed by diaminopimelate epimerase: dapF (PSAB_11055).
Step 7: meso-2,6-Diaminoheptanedioate <=> L-Lysine. meso-2,6-Diaminoheptanedioate <=> L-Lysine + CO2 (R00451, EC 4.1.1.20). Catalysed by diaminopimelate decarboxylase: PSAB_16190.

Reaction sequence 5
Step 1: Phosphoenolpyruvate + D-Erythrose 4-phosphate <=> 2-Dehydro-3-deoxy-D-arabino-heptonate 7-phosphate. Phosphoenolpyruvate + D-Erythrose 4-phosphate + H2O <=> 2-Dehydro-3-deoxy-D-arabino-heptonate 7-phosphate + Orthophosphate (R01826, EC 2.5.1.54). Catalysed by 3-deoxy-7-phosphoheptulonate synthase: PSAB_08205; 3-deoxy-7-phosphoheptulonate synthase / chorismate mutase: PSAB_20980.
Step 2: 2-Dehydro-3-deoxy-D-arabino-heptonate 7-phosphate <=> 3-Dehydroquinate. 2-Dehydro-3-deoxy-D-arabino-heptonate 7-phosphate <=> 3-Dehydroquinate + Orthophosphate (R03083, EC 4.2.3.4). Catalysed by 3-dehydroquinate synthase: aroB (PSAB_15865).
Step 3: 3-Dehydroquinate <=> 3-Dehydroshikimate. 3-Dehydroquinate <=> 3-Dehydroshikimate + H2O (R03084, EC 4.2.1.10). Catalysed by 3-dehydroquinate dehydratase I: PSAB_04365.
Step 4: 3-Dehydroshikimate <=> Shikimate. Shikimate + NADP+ <=> 3-Dehydroshikimate + NADPH + H+ (R02413, EC 1.1.1.25). Catalysed by shikimate dehydrogenase: aroE (PSAB_07500).
Step 5: Shikimate <=> Shikimate 3-phosphate. ATP + Shikimate <=> ADP + Shikimate 3-phosphate (R02412, EC 2.7.1.71). Catalysed by shikimate kinase: PSAB_10870.
Step 6: Shikimate 3-phosphate <=> 5-O-(1-Carboxyvinyl)-3-phosphoshikimate. Phosphoenolpyruvate + Shikimate 3-phosphate <=> Orthophosphate + 5-O-(1-Carboxyvinyl)-3-phosphoshikimate (R03460, EC 2.5.1.19). Catalysed by 3-phosphoshikimate 1-carboxyvinyltransferase: PSAB_10880.
Step 7: 5-O-(1-Carboxyvinyl)-3-phosphoshikimate <=> Chorismate. 5-O-(1-Carboxyvinyl)-3-phosphoshikimate <=> Chorismate + Orthophosphate (R01714, EC 4.2.3.5). Catalysed by chorismate synthase: PSAB_15870.

Reaction sequence 6
Step 1: L-Aspartate <=> 4-Phospho-L-aspartate. Reaction R00480 (PSAB_14490, PSAB_16720), as in step 1 of reaction sequence 4.
Step 2: 4-Phospho-L-aspartate <=> L-Aspartate 4-semialdehyde. Reaction R02291 (PSAB_16250), as in step 2 of reaction sequence 4.
Step 3: L-Aspartate 4-semialdehyde <=> L-Homoserine. L-Homoserine + NAD+ <=> L-Aspartate 4-semialdehyde + NADH + H+ (R01773, EC 1.1.1.3). Catalysed by homoserine dehydrogenase: PSAB_10010, PSAB_18245. Alternatively: L-Homoserine + NADP+ <=> L-Aspartate 4-semialdehyde + NADPH + H+ (R01775, EC 1.1.1.3). Catalysed by homoserine dehydrogenase: PSAB_10010, PSAB_18245.
Step 4: L-Homoserine <=> O-Phospho-L-homoserine. ATP + L-Homoserine <=> ADP + O-Phospho-L-homoserine (R01771, EC 2.7.1.39). Catalysed by homoserine kinase: PSAB_18240.
Step 5: O-Phospho-L-homoserine <=> L-Threonine. O-Phospho-L-homoserine + H2O <=> L-Threonine + Orthophosphate (R01466, EC 4.2.3.1). Catalysed by threonine synthase: PSAB_04395.

Reaction sequence 7
Step 1: L-Valine <=> 3-Methyl-2-oxobutanoic acid. Reaction R01214 (PSAB_18230), as in step 5 of reaction sequence 1.
Step 2: 3-Methyl-2-oxobutanoic acid <=> 2-Dehydropantoate. 5,10-Methylenetetrahydrofolate + 3-Methyl-2-oxobutanoic acid + H2O <=> Tetrahydrofolate + 2-Dehydropantoate (R01226, EC 2.1.2.11). Catalysed by 3-methyl-2-oxobutanoate hydroxymethyltransferase: PSAB_15715.
Step 3: 2-Dehydropantoate <=> (R)-Pantoate. (R)-Pantoate + NADP+ <=> 2-Dehydropantoate + NADPH + H+ (R02472, EC 1.1.1.169). Catalysed by 2-dehydropantoate 2-reductase: PSAB_03655, PSAB_17485.
Step 4: New starting compound: L-Aspartate <=> beta-Alanine. L-Aspartate <=> beta-Alanine + CO2 (R00489, EC 4.1.1.11). Catalysed by aspartate 1-decarboxylase: PSAB_15705.
Step 5: (R)-Pantoate + beta-Alanine <=> Pantothenate. ATP + (R)-Pantoate + beta-Alanine <=> AMP + Diphosphate + Pantothenate (R02473, EC 6.3.2.1). Catalysed by pantoate--beta-alanine ligase: PSAB_15710.

Reaction sequence 8
Step 1: 3-Methyl-2-oxobutanoic acid + Acetyl-CoA <=> alpha-Isopropylmalate. alpha-Isopropylmalate + CoA <=> Acetyl-CoA + 3-Methyl-2-oxobutanoic acid + H2O (R01213, EC 2.3.3.13). Catalysed by 2-isopropylmalate synthase: PSAB_05025, PSAB_06630, PSAB_09810.
Step 2: alpha-Isopropylmalate <=> (2R,3S)-3-Isopropylmalate. alpha-Isopropylmalate <=> 2-Isopropylmaleate + H2O (R03968, EC 4.2.1.33). Catalysed by 3-isopropylmalate/(R)-2-methylmalate dehydratase large subunit: PSAB_15590; 3-isopropylmalate/(R)-2-methylmalate dehydratase small subunit: PSAB_15585. Then: (2R,3S)-3-Isopropylmalate <=> 2-Isopropylmaleate + H2O (R04001, EC 4.2.1.33). Catalysed by 3-isopropylmalate/(R)-2-methylmalate dehydratase large subunit: PSAB_15590; 3-isopropylmalate/(R)-2-methylmalate dehydratase small subunit: PSAB_15585.
Step 3: (2R,3S)-3-Isopropylmalate => 4-Methyl-2-oxopentanoate. (2R,3S)-3-Isopropylmalate + NAD+ <=> (2S)-2-Isopropyl-3-oxosuccinate + NADH + H+ (R04426, EC 1.1.1.85). Catalysed by 3-isopropylmalate dehydrogenase: PSAB_06665. Then: 4-Methyl-2-oxopentanoate + CO2 <=> (2S)-2-Isopropyl-3-oxosuccinate (R01652). Non-enzymatic.

Reaction sequence 9
Step 1: Siroheme <=> 12,18-Didecarboxysiroheme. Siroheme <=> 12,18-Didecarboxysiroheme + 2 CO2 (R12000, EC 4.1.1.111). Catalysed by siroheme decarboxylase: PSAB_13040.
Step 2: 12,18-Didecarboxysiroheme <=> Fe-coproporphyrin III (R12001). Catalysed by Fe-coproporphyrin III synthase: PSAB_13050.
Step 3: Fe-coproporphyrin III <=> Heme. Fe-coproporphyrin III + 2 S-Adenosyl-L-methionine <=> Heme + 2 CO2 + 2 5'-Deoxyadenosine + 2 L-Methionine (R12002, EC 1.3.98.6). Catalysed by AdoMet-dependent heme synthase: PSAB_13045. Alternatively: Fe-coproporphyrin III + 2 Hydrogen peroxide <=> Heme + 2 CO2 + 4 H2O (R11522, EC 1.3.98.5). Catalysed by hydrogen peroxide-dependent heme synthase: PSAB_19360.

Reaction sequence 10
Step 1: D-Glucose 1-phosphate <=> dTDP-glucose. dTTP + D-Glucose 1-phosphate <=> Diphosphate + dTDP-glucose (R02328, EC 2.7.7.24). Catalysed by glucose-1-phosphate thymidylyltransferase: PSAB_18930, PSAB_19070, PSAB_21965.
Step 2: dTDP-glucose <=> dTDP-4-oxo-6-deoxy-D-glucose. dTDP-glucose <=> dTDP-4-oxo-6-deoxy-D-glucose + H2O (R06513, EC 4.2.1.46). Catalysed by dTDP-glucose 4,6-dehydratase: PSAB_21915.
Step 3: dTDP-4-oxo-6-deoxy-D-glucose <=> dTDP-4-dehydro-beta-L-rhamnose (R06514, EC 5.1.3.13). Catalysed by dTDP-4-dehydrorhamnose 3,5-epimerase: PSAB_18935, PSAB_21970.
Step 4: dTDP-4-dehydro-beta-L-rhamnose <=> dTDP-L-rhamnose. dTDP-L-rhamnose + NADP+ <=> dTDP-4-dehydro-beta-L-rhamnose + NADPH + H+ (R02777, EC 1.1.1.133). Catalysed by dTDP-4-dehydrorhamnose reductase: PSAB_18885, PSAB_21910.

Reaction sequence 11
Step 1: Dimethylallyl diphosphate + Isopentenyl diphosphate <=> Geranyl diphosphate. Dimethylallyl diphosphate + Isopentenyl diphosphate <=> Diphosphate + Geranyl diphosphate (R01658, EC 2.5.1.1). Catalysed by geranylgeranyl diphosphate synthase, type II: PSAB_16605.
Step 2: Geranyl diphosphate + Isopentenyl diphosphate <=> trans,trans-Farnesyl diphosphate. Geranyl diphosphate + Isopentenyl diphosphate <=> Diphosphate + trans,trans-Farnesyl diphosphate (R02003, EC 2.5.1.10). Catalysed by geranylgeranyl diphosphate synthase, type II: PSAB_16605.
Step 3: trans,trans-Farnesyl diphosphate + Isopentenyl diphosphate <=> Geranylgeranyl diphosphate. trans,trans-Farnesyl diphosphate + Isopentenyl diphosphate <=> Diphosphate + Geranylgeranyl diphosphate (R02061, EC 2.5.1.29). Catalysed by geranylgeranyl diphosphate synthase, type II: PSAB_16605.

Reaction sequence 12
Step 1: L-Serine <=> O-Acetyl-L-serine. L-Serine + Acetyl-CoA <=> O-Acetyl-L-serine + CoA (R00586, EC 2.3.1.30). Catalysed by serine O-acetyltransferase: PSAB_02835, PSAB_21775.
Step 2: O-Acetyl-L-serine + Hydrogen sulfide <=> L-Cysteine. O-Acetyl-L-serine + Hydrogen sulfide <=> L-Cysteine + Acetate (R00897, EC 2.5.1.47). Catalysed by cysteine synthase: PSAB_00310, PSAB_05765, PSAB_10465, PSAB_11675, PSAB_11700.

Reaction sequence 13 (genes listed for only part of it)
Step 1: L-Glutamate <=> L-Glutamyl-tRNA(Glu). tRNA(Glu) + L-Glutamate + ATP <=> L-Glutamyl-tRNA(Glu) + Diphosphate + AMP (R05578, EC 6.1.1.17). Catalysed by glutamyl-tRNA synthetase: PSAB_12030.
Step 2: L-Glutamyl-tRNA(Glu) <=> (S)-4-Amino-5-oxopentanoate. L-Glutamyl-tRNA(Glu) + NADPH + H+ <=> (S)-4-Amino-5-oxopentanoate + tRNA(Glu) + NADP+ (R04109, EC 1.2.1.70). Catalysed by glutamyl-tRNA reductase: PSAB_18455.
Step 3: (S)-4-Amino-5-oxopentanoate <=> 5-Aminolevulinate. 5-Aminolevulinate <=> (S)-4-Amino-5-oxopentanoate (R02272, EC 5.4.3.8). Catalysed by glutamate-1-semialdehyde 2,1-aminomutase: PSAB_02890, PSAB_18415.
Step 4: 5-Aminolevulinate <=> Porphobilinogen. 2 5-Aminolevulinate <=> Porphobilinogen + 2 H2O (R00036, EC 4.2.1.24). Catalysed by porphobilinogen synthase: PSAB_18420.
Step 5: Porphobilinogen <=> Hydroxymethylbilane. 4 Porphobilinogen + H2O <=> Hydroxymethylbilane + 4 Ammonia (R00084, EC 2.5.1.61). Catalysed by hydroxymethylbilane synthase: PSAB_18440.
Step 6: Hydroxymethylbilane <=> Uroporphyrinogen III. Hydroxymethylbilane <=> Uroporphyrinogen III + H2O (R03165, EC 4.2.1.75). Catalysed by uroporphyrinogen-III synthase: hemD (PSAB_22755); uroporphyrinogen III methyltransferase / synthase: PSAB_18435.
Step 7: Uroporphyrinogen III <=> Coproporphyrinogen III. Uroporphyrinogen III <=> Coproporphyrinogen III + 4 CO2 (R03197, EC 4.1.1.37). Catalysed by uroporphyrinogen decarboxylase: PSAB_05095, PSAB_09610.
Step 8: Coproporphyrinogen III <=> Protoporphyrinogen IX. Reaction R03220 or R06895. No gene is listed for this step.
Step 9: Protoporphyrinogen IX <=> Protoporphyrin. Protoporphyrinogen IX + 3 Oxygen <=> Protoporphyrin + 3 Hydrogen peroxide (R03222, EC 1.3.3.4). Catalysed by protoporphyrinogen/coproporphyrinogen III oxidase: PSAB_09620. Alternatively: Protoporphyrinogen IX + 3 Quinone <=> Protoporphyrin + 3 Hydroquinone (R09489, EC 1.3.5.3). Catalysed by menaquinone-dependent protoporphyrinogen oxidase: PSAB_13745.
Step 10: Protoporphyrin <=> Heme. Protoporphyrin + Fe2+ <=> Heme + 2 H+ (R00310, EC 4.98.1.1). Catalysed by protoporphyrin/coproporphyrin ferrochelatase: PSAB_09615.

Reaction sequence 14 (genes listed for only part of it)
Step 1: D-Glyceraldehyde 3-phosphate + Pyruvate <=> 1-Deoxy-D-xylulose 5-phosphate. Pyruvate + D-Glyceraldehyde 3-phosphate <=> 1-Deoxy-D-xylulose 5-phosphate + CO2 (R05636, EC 2.2.1.7). Catalysed by 1-deoxy-D-xylulose-5-phosphate synthase: PSAB_16600.
Step 2: 1-Deoxy-D-xylulose 5-phosphate <=> 2-C-Methyl-D-erythritol 4-phosphate. 2-C-Methyl-D-erythritol 4-phosphate + NADP+ <=> 1-Deoxy-D-xylulose 5-phosphate + NADPH + H+ (R05688, EC 1.1.1.267). Catalysed by 1-deoxy-D-xylulose-5-phosphate reductoisomerase: PSAB_14615.
Step 3: 2-C-Methyl-D-erythritol 4-phosphate <=> 4-(Cytidine 5'-diphospho)-2-C-methyl-D-erythritol. Reaction R05633. No gene is listed for this step.
Step 4: 4-(Cytidine 5'-diphospho)-2-C-methyl-D-erythritol <=> 2-Phospho-4-(cytidine 5'-diphospho)-2-C-methyl-D-erythritol. 4-(Cytidine 5'-diphospho)-2-C-methyl-D-erythritol + ATP <=> 2-Phospho-4-(cytidine 5'-diphospho)-2-C-methyl-D-erythritol + ADP (R05634, EC 2.7.1.148). Catalysed by 4-diphosphocytidyl-2-C-methyl-D-erythritol kinase: PSAB_00155.
Step 5: 2-Phospho-4-(cytidine 5'-diphospho)-2-C-methyl-D-erythritol <=> 2-C-Methyl-D-erythritol 2,4-cyclodiphosphate. 2-Phospho-4-(cytidine 5'-diphospho)-2-C-methyl-D-erythritol <=> 2-C-Methyl-D-erythritol 2,4-cyclodiphosphate + CMP (R05637, EC 4.6.1.12). Catalysed by 2-C-methyl-D-erythritol 2,4-cyclodiphosphate synthase: PSAB_21785.
Step 6: 2-C-Methyl-D-erythritol 2,4-cyclodiphosphate <=> 1-Hydroxy-2-methyl-2-butenyl 4-diphosphate. 2-C-Methyl-D-erythritol 2,4-cyclodiphosphate + 2 Reduced ferredoxin <=> 1-Hydroxy-2-methyl-2-butenyl 4-diphosphate + H2O + 2 Oxidized ferredoxin (R08689, EC 1.17.7.1). Catalysed by (E)-4-hydroxy-3-methylbut-2-enyl-diphosphate synthase: ispG (PSAB_18575). Alternatively: 1-Hydroxy-2-methyl-2-butenyl 4-diphosphate + H2O + Oxidized flavodoxin <=> 2-C-Methyl-D-erythritol 2,4-cyclodiphosphate + Reduced flavodoxin (R10859, EC 1.17.7.3). Catalysed by (E)-4-hydroxy-3-methylbut-2-enyl-diphosphate synthase: ispG.
Step 7: 1-Hydroxy-2-methyl-2-butenyl 4-diphosphate <=> Isopentenyl diphosphate. 1-Hydroxy-2-methyl-2-butenyl 4-diphosphate + 2 Reduced ferredoxin + 2 H+ <=> Isopentenyl diphosphate + 2 Oxidized ferredoxin + H2O (R05884, EC 1.17.7.4). Catalysed by 4-hydroxy-3-methylbut-2-en-1-yl diphosphate reductase: ispH (PSAB_08200).
Step 8: Isopentenyl diphosphate <=> Dimethylallyl diphosphate (R01123, EC 5.3.3.2). Catalysed by isopentenyl-diphosphate Delta-isomerase: PSAB_22595.

Reaction sequence 15 (genes listed for only part of it)
Step 1: L-Glutamyl-tRNA(Glu) <=> (S)-4-Amino-5-oxopentanoate. Reaction R04109 (PSAB_18455), as in step 2 of reaction sequence 13.
Step 2: (S)-4-Amino-5-oxopentanoate <=> 5-Aminolevulinate. Reaction R02272 (PSAB_02890, PSAB_18415), as in step 3 of reaction sequence 13.
Step 3: 5-Aminolevulinate <=> Porphobilinogen. Reaction R00036 (PSAB_18420), as in step 4 of reaction sequence 13.
Step 4: Porphobilinogen <=> Hydroxymethylbilane. Reaction R00084 (PSAB_18440), as in step 5 of reaction sequence 13.
Step 5: Hydroxymethylbilane <=> Uroporphyrinogen III. Reaction R03165 (hemD, PSAB_18435), as in step 6 of reaction sequence 13.
Step 6: Uroporphyrinogen III <=> Precorrin 2. 2 S-Adenosyl-L-methionine + Uroporphyrinogen III <=> 2 S-Adenosyl-L-homocysteine + Precorrin 2 (R03194, EC 2.1.1.107). Catalysed by uroporphyrin-III C-methyltransferase: PSAB_11800; uroporphyrinogen III methyltransferase / synthase: PSAB_18435.
Step 7: Precorrin 2 <=> Sirohydrochlorin. Precorrin 2 + NAD+ <=> Sirohydrochlorin + NADH + H+ (R03947, EC 1.3.1.76). Catalysed by precorrin-2 dehydrogenase: PSAB_18445.
Step 8: Sirohydrochlorin <=> Siroheme. Reaction R02864. No gene is listed for this step.

Reaction sequence 16
Step 1: Chorismate <=> Anthranilate. Chorismate + Ammonia <=> Anthranilate + Pyruvate + H2O (R00985, EC 4.1.3.27). Catalysed by anthranilate synthase component I: PSAB_15855. Alternatively: Chorismate + L-Glutamine <=> Anthranilate + Pyruvate + L-Glutamate (R00986, EC 4.1.3.27). Catalysed by anthranilate synthase component I: PSAB_15855.
Step 2: Anthranilate <=> N-(5-Phospho-D-ribosyl)anthranilate. N-(5-Phospho-D-ribosyl)anthranilate + Diphosphate <=> Anthranilate + 5-Phospho-alpha-D-ribose 1-diphosphate (R01073, EC 2.4.2.18). Catalysed by anthranilate phosphoribosyltransferase: PSAB_11775, PSAB_15850.
Step 3: N-(5-Phospho-D-ribosyl)anthranilate <=> 1-(2-Carboxyphenylamino)-1-deoxy-D-ribulose 5-phosphate (R03509, EC 5.3.1.24). Catalysed by phosphoribosylanthranilate isomerase: PSAB_15840.

Name of this pathway: Biosynthesis of secondary metabolites - Paenibacillus sabinae
KEGG pathway psab01110
Class: Pathway map
